Valine, leucine and isoleucine biosynthesis in Muricauda ruestringensis (strain DSM 13258 / LMG 19739 / B1)
Subsystem of Path2Models BMID000000140577, a genome-scale metabolic model of Muricauda ruestringensis (strain DSM 13258 / LMG 19739 / B1). It holds 25 reactions and 25 genes.
The model assigns no subsystems; reactions are grouped by the KEGG pathway of their KEGG reaction, so a group may be only a fragment of its pathway. Arrows are two-way because the pipeline did not curate directions.

reaction | equation | compartment | EC | gene rule | PMID
R03898 | H2O + citraconate(2-) ⇌ D-erythro-3-methylmalate(2-) | intracellular | 4.2.1.35 | Murru_3243 or Murru_3244 | -
(2R,3S)-3-methylmalate:NAD+ oxidoreductase | NADH(2-) + CO(2) + 2-oxobutanoate ⇌ D-erythro-3-methylmalate(2-) + NAD(+) | intracellular | 1.1.1.85, 1.1.1.n5 | Murru_3246 or Murru_3409 | -
3-Isopropylmalate:NAD+ oxidoreductase | H(+) + NADH(2-) + (2S)-2-isopropyl-3-oxosuccinate(2-) ⇌ NAD(+) + (2R,3S)-3-isopropylmalate(2-) | intracellular | 1.1.1.85 | Murru_3246 or Murru_3409 or MetaCyc_GI6V_3292_MONOMER or MetaCyc_GI6V_3456_MONOMER | -
3-Isopropylmalate hydro-lyase | (2R,3S)-3-isopropylmalate(2-) ⇌ 2-isopropylmaleate(2-) + H2O | intracellular | 4.2.1.33 | Murru_3243 or Murru_3244 or MetaCyc_GI6V_3289_MONOMER or MetaCyc_GI6V_3290_MONOMER | -
2-Isopropylmalate hydro-lyase | (2S)-2-isopropylmalate(2-) ⇌ 2-isopropylmaleate(2-) + H2O | intracellular | 4.2.1.33 | Murru_3243 or Murru_3244 or MetaCyc_GI6V_3289_MONOMER or MetaCyc_GI6V_3290_MONOMER | -
L-leucine:NAD+ oxidoreductase (deaminating) | H(+) + NADH(2-) + NH4(+) + 4-methyl-2-oxopentanoate ⇌ L-leucine zwitterion + H2O + NAD(+) | intracellular | 1.4.1.9 | Murru_0385 or Murru_2933 | -
L-Leucine:2-oxoglutarate aminotransferase | 4-methyl-2-oxopentanoate + L-glutamate ⇌ L-leucine zwitterion + 2-oxoglutarate | intracellular | 2.6.1.42, 2.6.1.6, 2.6.1.67 | Murru_0385 or Murru_2933 or MetaCyc_GI6V_387_MONOMER | -
L-Valine:2-oxoglutarate aminotransferase | 3-methyl-2-oxobutanoate + L-glutamate ⇌ L-valine zwitterion + 2-oxoglutarate | intracellular | 2.6.1.42, 2.6.1.6 | Murru_0385 or Murru_2933 or MetaCyc_GI6V_387_MONOMER | -
L-Isoleucine:2-oxoglutarate aminotransferase | 2-oxoglutarate + L-isoleucine zwitterion ⇌ (S)-3-methyl-2-oxovalerate + L-glutamate | intracellular | 2.6.1.42, 2.6.1.67 | Murru_0385 or Murru_2933 or MetaCyc_GI6V_387_MONOMER | -
(R)-2,3-Dihydroxy-3-methylpentanoate hydro-lyase | H2O + (S)-3-methyl-2-oxovalerate ⇌ (2R,3R)-2,3-dihydroxy-3-methylpentanoate | intracellular | 4.2.1.9 | Murru_3252 or MetaCyc_GI6V_3298_MONOMER | -
(R)-2,3-Dihydroxy-3-methylpentanoate:NADP+ oxidoreductase (isomerizing) | H(+) + (R)-3-hydroxy-3-methyl-2-oxopentanoate + NADPH ⇌ (2R,3R)-2,3-dihydroxy-3-methylpentanoate + NADP(+) | intracellular | 1.1.1.86 | Murru_3249 | -
(R)-2,3-Dihydroxy-3-methylbutanoate:NADP+ oxidoreductase (isomerizing) | H(+) + 3-hydroxy-3-methyl-2-oxobutanoate + NADPH ⇌ NADP(+) + 2,3-dihydroxy-3-methylbutanoate | intracellular | 1.1.1.86 | Murru_3249 | -
2,3-Dihydroxy-3-methylbutanoate hydro-lyase | 2,3-dihydroxy-3-methylbutanoate ⇌ H2O + 3-methyl-2-oxobutanoate | intracellular | 4.2.1.9 | Murru_3252 or MetaCyc_GI6V_3298_MONOMER | -
acetyl-CoA:3-methyl-2-oxobutanoate C-acetyltransferase (thioester-hydrolysing, carboxymethyl-forming) | H2O + acetyl-CoA(4-) + 3-methyl-2-oxobutanoate ⇌ H(+) + CoA + (2S)-2-isopropylmalate(2-) | intracellular | 2.3.3.13, 4.1.3.12 | Murru_3408 or MetaCyc_GI6V_3455_MONOMER | -
L-Valine:pyruvate aminotransferase | 3-methyl-2-oxobutanoate + L-alanine zwitterion ⇌ L-valine zwitterion + pyruvate | intracellular | 2.6.1.66 | Murru_0385 or Murru_2933 | -
R07399 | H2O + acetyl-CoA(4-) + pyruvate ⇌ H(+) + CoA + D-citramalate(2-) | intracellular | 2.3.1.182 | Murru_3245 or MetaCyc_GI6V_3291_MONOMER | -
(R)-2-Methylmalate hydro-lyase | H2O + citraconate(2-) ⇌ D-citramalate(2-) | intracellular | 4.2.1.35 | Murru_3243 or Murru_3244 | -
pyruvate:2-oxobutanoate acetaldehydetransferase (decarboxylating) | H(+) + 2-oxobutanoate + pyruvate ⇌ (S)-2-hydroxy-2-ethyl-3-oxobutanoate + CO(2) | intracellular | 2.2.1.6, 4.1.3.18 | Murru_3250 or Murru_3251 or MetaCyc_GI6V_3296_MONOMER or MetaCyc_GI6V_3297_MONOMER | -
(S)-2-Aceto-2-hydroxybutanoate:NADP+ oxidoreductase (isomerizing) | (S)-2-hydroxy-2-ethyl-3-oxobutanoate ⇌ (R)-3-hydroxy-3-methyl-2-oxopentanoate | intracellular | 1.1.1.86, 5.4.99.3 | Murru_3249 | -
pyruvate:pyruvate acetaldehydetransferase (decarboxylating) | H(+) + 2 pyruvate ⇌ CO(2) + 2-acetyllactate | intracellular | 2.2.1.6, 4.1.3.18 | Murru_3250 or Murru_3251 or MetaCyc_GI6V_3296_MONOMER or MetaCyc_GI6V_3297_MONOMER | -
2-Acetolactate methylmutase | 3-hydroxy-3-methyl-2-oxobutanoate ⇌ 2-acetyllactate | intracellular | 1.1.1.86, 5.4.99.3 | Murru_3249 | -
R01652 | H(+) + (2S)-2-isopropyl-3-oxosuccinate(2-) ⇌ CO(2) + 4-methyl-2-oxopentanoate | intracellular | 1.1.1.85 | Murru_3246 or Murru_3409 | -
L-Valine:NAD+ oxidoreductase(deaminating) | H(+) + NADH(2-) + NH4(+) + 3-methyl-2-oxobutanoate ⇌ L-valine zwitterion + H2O + NAD(+) | intracellular | 1.4.1.23, 1.4.1.9 | Murru_0385 or Murru_2933 | -
L-Isoleucine:NAD+ oxidoreductase(deaminating) | H2O + L-isoleucine zwitterion + NAD(+) ⇌ H(+) + NADH(2-) + NH4(+) + (S)-3-methyl-2-oxovalerate | intracellular | 1.4.1.9 | Murru_0385 or Murru_2933 | -
L-threonine ammonia-lyase (2-oxobutanoate-forming) | NH4(+) + 2-oxobutanoate ⇌ L-threonine zwitterion | intracellular | 4.3.1.19 | Murru_1772 or Murru_3248 or MetaCyc_GI6V_3294_MONOMER | -

Genes: Murru_1772, Murru_3248, MetaCyc_GI6V_3294_MONOMER, Murru_0385, Murru_2933, MetaCyc_GI6V_387_MONOMER, Murru_3245, MetaCyc_GI6V_3291_MONOMER, Murru_3243, Murru_3244, Murru_3246, Murru_3409, Murru_3249, MetaCyc_GI6V_3289_MONOMER, MetaCyc_GI6V_3290_MONOMER, MetaCyc_GI6V_3292_MONOMER, MetaCyc_GI6V_3456_MONOMER, Murru_3408, MetaCyc_GI6V_3455_MONOMER, Murru_3252, MetaCyc_GI6V_3298_MONOMER, Murru_3250, Murru_3251, MetaCyc_GI6V_3296_MONOMER, MetaCyc_GI6V_3297_MONOMER